One subsystem of GCA_003315195.1 (dienerlab/2026_strain_course), a genome-scale metabolic model of an organism or community that the file does not name: 11 reactions and 3 genes.

1. UTP:alpha-D-glucose-1-phosphate uridylyltransferase, EC 2.7.7.64, 2.7.7.9
   UTP + Glucose-1-phosphate ⇌ PPi + UDP-glucose  (cytosol)
   Genes: QNRV01000005_1_33

2. alpha-D-Glucose 1-phosphate 1,6-phosphomutase, EC 5.4.2.2
   Glucose-1-phosphate ⇌ D-glucose-6-phosphate  (cytosol)
   Genes: QNRV01000005_1_27

3. D-glucose-6-phosphate aldose-ketose-isomerase, EC 5.3.1.9
   D-glucose-6-phosphate ⇌ D-fructose-6-phosphate  (cytosol)
   Genes: QNRV01000005_1_26

4. beta-D-Glucose 6-phosphate ketol-isomerase, EC 5.3.1.9
   beta-D-Glucose 6-phosphate ⇌ D-fructose-6-phosphate  (cytosol)
   Genes: QNRV01000005_1_26

5. alpha-D-Glucose 6-phosphate ketol-isomerase, EC 5.3.1.9
   D-glucose-6-phosphate ⇌ beta-D-Glucose 6-phosphate  (cytosol)
   Genes: QNRV01000005_1_26

6. alpha-D-glucose 1,6-phosphomutase, EC 5.4.2.2
   Glucose-1-phosphate ⇌ beta-D-Glucose 6-phosphate  (cytosol)
   Genes: QNRV01000005_1_27

7. D-Ribose 1,5-phosphomutase, EC 5.4.2.2
   Ribose 1-phosphate ⇌ ribose-5-phosphate  (cytosol)
   Genes: QNRV01000005_1_27

8. alpha-D-Hexose 1-phosphate 1,6-phosphomutase, EC 5.4.2.2
   alpha-D-Hexose 1-phosphate ⇌ alpha-D-Hexose 6-phosphate  (cytosol)
   Genes: QNRV01000005_1_27

9. UTP:beta-L-arabinose-1-phosphate uridylyltransferase, EC 2.7.7.64, 2.7.7.9
   UTP + beta-L-Arabinose 1-phosphate ⇌ PPi + UDP-L-arabinose  (cytosol)
   Genes: QNRV01000005_1_33

10. D-Ribose 1,5-phosphomutase, EC 5.4.2.2
   Ribose 1-phosphate ⇌ alpha-D-Ribose 5-phosphate  (cytosol)
   Genes: QNRV01000005_1_27

11. alpha-D-Glucose 6-phosphate ketol-isomerase, EC 5.3.1.9
   6-O-phosphonato-alpha-D-glucopyranose ⇌ 6-O-phosphonato-beta-D-fructofuranose  (cytosol)
   Genes: QNRV01000005_1_26

Genes: QNRV01000005_1_33, QNRV01000005_1_26, QNRV01000005_1_27

Subsystem: sucrose degradation II (sucrose synthase)